Generic genome-scale metabolic model of Homo sapiens (QuantitativeBiology/ai-hackathon-humangem): Transport reactions (part 21 of 22)
Organism: Homo sapiens
4018 reactions and 538 genes.

reaction | equation | compartment | EC | gene rule | PMID
MAR00095: Biotin Uptake (Antiport) | biotin [extracellular] + H+ [cytosol] → biotin [cytosol] + H+ [extracellular] | several | - | - | 14770311, 15623830
MAR06870: Release of Biotin Across the Basolatral Membrane | biotin [cytosol] → biotin [extracellular] | several | - | - | 1953660, 21749321
MAR07666: transport of biotin (cytosol to extracellular) | biotin [extracellular] + H+ [extracellular] → biotin [cytosol] + H+ [cytosol] | several | - | SLC16A1 | -
MAR07665: transport of biotin (cytosol to nucleus) | biotin [cytosol] ⇌ biotin [nucleus] | several | - | - | -
MAR09609: Biotin Transport via Sodium Symport | biotin [extracellular] + 2 Na+ [extracellular] → biotin [cytosol] + 2 Na+ [cytosol] | several | - | SLC5A6 | 10329687, 10334869, 12646417, 15561972, 9516450
MAR00119: transport of Ca2+ (cytosol to extracellular), PMCA | ATP [cytosol] + Ca2+ [cytosol] + H2O [cytosol] → ADP [cytosol] + Ca2+ [extracellular] + H+ [cytosol] + Pi [cytosol] | several | 7.2.2.10 | ATP2B4 or ATP2B3 or ATP2B1 or ATP2B2 | 691040, 8396145
MAR01529: Na+/Ca2+-NH4+ Antiport | Ca2+ [extracellular] + 4 Na+ [cytosol] + NH4+ [extracellular] ⇌ Ca2+ [cytosol] + 4 Na+ [extracellular] + NH4+ [cytosol] | several | - | SLC24A1 or SLC24A2 | 10484410, 10662833, 11294880, 12379639, 14770312, 9478004
MAR07630: transport of Ca2+ and Na+ (cytosol to extracellular) | Ca2+ [cytosol] + 3 Na+ [extracellular] → Ca2+ [extracellular] + 3 Na+ [cytosol] | several | - | SLC8A3 or SLC8A2 or SLC8A1 | -
MAR10371: Transport of Homocarnosine | Ca2+ [cytosol] + H+ [extracellular] + homocarnosine [cytosol] ⇌ Ca2+ [extracellular] + H+ [cytosol] + homocarnosine [extracellular] | several | - | - | 24514908
MAR11311: Calcium (Ca+2) Transport via Ion Channels (Extracellular to Cytosol) | Ca2+ [extracellular] ⇌ Ca2+ [cytosol] | several | - | CACNA1G or CACNA1S or CACNA1I or CACNA1F or TRPV5 or CACNA1A or CACNA1B or CACNA1C or CACNA1D or ORAI2 or TRPV6 or ORAI3 or CACNA1H or CACNA1E or ORAI1 | 21749716, 21746798, 16921383, 17442569, 11097838, 19261737, 29258289
MAR07631: transport of Ca2+ and K+ (cytosol to extracellular) | Ca2+ [cytosol] + K+ [cytosol] + 4 Na+ [extracellular] → Ca2+ [extracellular] + K+ [extracellular] + 4 Na+ [cytosol] | several | - | SLC24A1 or SLC24A4 or SLC24A2 or SLC24A3 or SLC24A5 | -
MAR07632: transport of Ca2+ and Na+ (cytosol to extracellular) | Ca2+ [cytosol] + 4 Na+ [extracellular] + NH3 [cytosol] → Ca2+ [extracellular] + 4 Na+ [cytosol] + NH3 [extracellular] | several | - | SLC24A1 or SLC24A2 | -
MAR09580: transport of Li+ (cytosol to extracellular) | Ca2+ [cytosol] + 4 Li+ [extracellular] → Ca2+ [extracellular] + 4 Li+ [cytosol] | several | - | SLC8B1 | -
MAR20212: transport of Ca2+ (cytosol to endoplasmic reticulum), SERCA | ATP [cytosol] + 2 Ca2+ [cytosol] + H2O [cytosol] → ADP [cytosol] + 2 Ca2+ [endoplasmic reticulum] + H+ [cytosol] + Pi [cytosol] | several | 7.2.2.10 | ATP2A1 or ATP2A2 or ATP2A3 | 15189143, 7876199
MAR20215: transport of Ca2+ (endoplasmic reticulum to cytosol) | Ca2+ [endoplasmic reticulum] → Ca2+ [cytosol] | several | - | ITPR1 or ITPR2 or ITPR3 or RYR1 or RYR2 or RYR3 or TMCO1 | 25555684, 27212239
MAR20213: transport of Ca2+ (cytosol to Golgi apparatus), SERCA | ATP [cytosol] + 2 Ca2+ [cytosol] + H2O [cytosol] → ADP [cytosol] + 2 Ca2+ [Golgi apparatus] + H+ [cytosol] + Pi [cytosol] | several | 7.2.2.10 | ATP2A1 or ATP2A2 or ATP2A3 | 15590060, 20439740
MAR20216: transport of Ca2+ (Golgi apparatus to cytosol) | Ca2+ [Golgi apparatus] → Ca2+ [cytosol] | several | - | ITPR1 or ITPR2 or ITPR3 or RYR1 or RYR2 or RYR3 | 9736609, 20439740
MAR20214: transport of Ca2+ (cytosol to Golgi apparatus), SPCA | ATP [cytosol] + Ca2+ [cytosol] + H2O [cytosol] → ADP [cytosol] + Ca2+ [Golgi apparatus] + H+ [cytosol] + Pi [cytosol] | several | 7.2.2.10 | ATP2C1 or ATP2C2 | 15590060, 15831496, 20439740
MAR00123: Cholesterol Intracellular Transport | cholesterol [endoplasmic reticulum] ⇌ cholesterol [mitochondria] | several | - | - | 12370263, 12770731
MAR01915: transport of cholesterol (cytosol to mitochondria) | cholesterol [cytosol] ⇌ cholesterol [mitochondria] | several | - | - | -
MAR05046: transport of cholesterol (lysosome to mitochondria) | cholesterol [lysosome] ⇌ cholesterol [mitochondria] | several | - | STARD3 | -
MAR00444: transport of glycerol (cytosol to extracellular) | glycerol [cytosol] ⇌ glycerol [extracellular] | several | - | AQP7 or AQP3 | 9124577
MAR09890: Water And Glycerol Transport by Aqp | glycerol [extracellular] + H2O [extracellular] ⇌ glycerol [cytosol] + H2O [cytosol] | several | - | AQP9 or AQP10 or AQP7 or AQP3 | -
MAR00446: transport of glycerol (cytosol to mitochondria) | glycerol [cytosol] ⇌ glycerol [mitochondria] | several | - | - | 9124577
MAR00469: transport of PE-LD pool (cytosol to extracellular) | ATP [cytosol] + H2O [cytosol] + PE-LD pool [cytosol] → ADP [cytosol] + H+ [cytosol] + PE-LD pool [extracellular] + Pi [cytosol] | several | - | - | 12663868, 16622704, 17404808
MAR01594: Phosphatidylethanolamine Flippase | ATP [cytosol] + H2O [cytosol] + PE-LD pool [extracellular] → ADP [cytosol] + H+ [cytosol] + PE-LD pool [cytosol] + Pi [cytosol] | several | 7.6.2.1 | ABCB4 or ATP8A1 or ATP10A | 10198212, 10856717, 11353404
MAR01596: Phosphatidylethanolamine Flippase | ATP [cytosol] + H2O [cytosol] + PE-LD pool [cytosol] → ADP [cytosol] + H+ [cytosol] + PE-LD pool [mitochondria] + Pi [cytosol] | several | 7.6.2.1 | ATP8A1 or ATP10A | 10198212, 10856717, 11353404
MAR08528: transport of PE-LD pool (cytosol to mitochondria) | PE-LD pool [cytosol] ⇌ PE-LD pool [mitochondria] | several | - | - | -
MAR01601: Phosphatidylethanolamine Transport | PE-LD pool [extracellular] ⇌ PE-LD pool [cytosol] | several | 2.3.1.12 | - | 11591435, 12814641, 15599942, 1679347, 7487879, 8188243
MAR08527: transport of PE-LD pool (cytosol to Golgi apparatus) | PE-LD pool [cytosol] ⇌ PE-LD pool [Golgi apparatus] | several | - | - | -
MAR01046: Transport of Iron (Fe2+), Mitochondrial | Fe2+ [cytosol] + H+ [inner mitochondria] → Fe2+ [mitochondria] + H+ [mitochondria] | several | - | - | 10383398, 12755454
MAR01086: transport of leukotriene E4 (cytosol to extracellular) | leukotriene E4 [cytosol] ⇌ leukotriene E4 [extracellular] | several | - | SLC22A10 | 12883891, 12856180, 11023036, 1554704, 18021224, 4553030, 793184, 8725559, 8781017, 12739169
MAR01089: transport of leukotriene E4 (cytosol to nucleus) | leukotriene E4 [cytosol] ⇌ leukotriene E4 [nucleus] | several | - | - | -
MAR01094: transport of leukotriene A4 (cytosol to nucleus) | leukotriene A4 [cytosol] ⇌ leukotriene A4 [nucleus] | several | - | - | -
MAR01104: transport of leukotriene B4 (cytosol to peroxisome) | leukotriene B4 [cytosol] ⇌ leukotriene B4 [peroxisome] | several | - | - | -
MAR01286: transport of leukotriene E4 (cytosol to peroxisome) | leukotriene E4 [cytosol] → leukotriene E4 [peroxisome] | several | - | - | -
MAR01316: Transport of Thromboxane B2 | thromboxane B2 [cytosol] ⇌ thromboxane B2 [endoplasmic reticulum] | several | - | - | -
MAR01530: transport of cholesterol (cytosol to endoplasmic reticulum) | cholesterol [cytosol] ⇌ cholesterol [endoplasmic reticulum] | several | - | - | -
MAR01910: transport of cholesterol (cytosol to endoplasmic reticulum) | ATP [endoplasmic reticulum] + cholesterol [endoplasmic reticulum] + H2O [endoplasmic reticulum] → ADP [endoplasmic reticulum] + cholesterol [cytosol] + H+ [endoplasmic reticulum] + Pi [endoplasmic reticulum] | several | - | - | 15209530
MAR01911: transport of cholesterol (cytosol to extracellular) | ATP [cytosol] + cholesterol [cytosol] + H2O [cytosol] → ADP [cytosol] + cholesterol [extracellular] + H+ [cytosol] + Pi [cytosol] | several | - | (ABCG5 and ABCG8) or ABCA1 or ABCG1 | 12663868, 16622704, 17404808
MAR01916: transport of cholesterol (cytosol to Golgi apparatus) | cholesterol [cytosol] ⇌ cholesterol [Golgi apparatus] | several | - | HDLBP or NPC1 | -
MAR08661: transport of cholesterol (cytosol to Golgi apparatus) | ATP [cytosol] + cholesterol [Golgi apparatus] + H2O [cytosol] → ADP [cytosol] + cholesterol [cytosol] + H+ [cytosol] + Pi [cytosol] | several | - | ABCA1 | -
MAR01917: transport of cholesterol (cytosol to lysosome) | cholesterol [cytosol] ⇌ cholesterol [lysosome] | several | - | HDLBP or NPC1 | -
MAR05045: transport of cholesterol (lysosome to endoplasmic reticulum) | cholesterol [lysosome] ⇌ cholesterol [endoplasmic reticulum] | several | - | - | -
MAR02221: ATP-Binding Cassette (ABC) Tcdb:3.A.1.204.5 | ATP [endoplasmic reticulum] + cholesterol [endoplasmic reticulum] + H2O [endoplasmic reticulum] → ADP [endoplasmic reticulum] + cholesterol [extracellular] + H+ [endoplasmic reticulum] + Pi [endoplasmic reticulum] | several | - | ABCG5 and ABCG8 | 15209530
MAR01919: 3'-phosphoadenylyl-sulfate:cholesterol sulfotransferase | cholesterol + PAPS → cholesterol-sulfate + H+ + PAP | cytosol | 2.8.2.2 | SULT2B1 or SULT1A3 | -
MAR07949: transport of cholesterol-sulfate (cytosol to endoplasmic reticulum) | cholesterol-sulfate [cytosol] ⇌ cholesterol-sulfate [endoplasmic reticulum] | several | - | - | -
MAR11888: Transport of Cholesterol Sulfate, Extracellular Space, within Lipoproteins | cholesterol-sulfate [cytosol] → cholesterol-sulfate [extracellular] | several | - | - | 10998465
MAR01647: Transport of pristanoyl-CoA, Peroxisomal | pristanoyl-CoA [peroxisome] ⇌ pristanoyl-CoA [cytosol] | several | - | - | -
MAR06775: Transport of Pristanoylcoa from Cytosol to Peroxisomes | ATP [cytosol] + H2O [cytosol] + pristanoyl-CoA [cytosol] → ADP [cytosol] + H+ [cytosol] + Pi [cytosol] + pristanoyl-CoA [peroxisome] | several | - | ABCD3 | 11356164
MAR01657: Phosphatidylserine Scramblase | PS-LD pool [cytosol] ⇌ PS-LD pool [Golgi apparatus] | several | - | - | 10856717
MAR01661: Phosphatidylserine Flippase | ATP [cytosol] + H2O [cytosol] + PS-LD pool [extracellular] → ADP [cytosol] + H+ [cytosol] + Pi [cytosol] + PS-LD pool [cytosol] | several | - | ATP8A1 or ATP10A | 10198212, 10856717, 11353404
MAR01664: Phosphatidylserine Flippase | ATP [cytosol] + H2O [cytosol] + PS-LD pool [cytosol] → ADP [cytosol] + H+ [cytosol] + Pi [cytosol] + PS-LD pool [mitochondria] | several | - | ATP8A1 or ATP10A | 10198212, 10856717, 11353404
MAR01669: Transport of Phosphatidylserine | PS-LD pool [extracellular] ⇌ PS-LD pool [cytosol] | several | 2.7.8.8 | - | -
MAR09901: Phosphatidylserine Transport by ABCa1 | ATP [cytosol] + H2O [cytosol] + PS-LD pool [cytosol] → ADP [cytosol] + H+ [cytosol] + Pi [cytosol] + PS-LD pool [extracellular] | several | - | ABCA1 | -
MAR01672: transport of 7alpha-hydroxycholest-4-en-3-one (cytosol to endoplasmic reticulum) | 7alpha-hydroxycholest-4-en-3-one [cytosol] ⇌ 7alpha-hydroxycholest-4-en-3-one [endoplasmic reticulum] | several | - | - | 12543708
MAR02297: Active Transport | 7alpha-hydroxycholest-4-en-3-one [endoplasmic reticulum] + ATP [endoplasmic reticulum] + H2O [endoplasmic reticulum] → 7alpha-hydroxycholest-4-en-3-one [cytosol] + ADP [endoplasmic reticulum] + H+ [endoplasmic reticulum] + Pi [endoplasmic reticulum] | several | - | - | 12543708
MAR11383: Transport of 7Alpha-Hydroxycholest-4-En-3-One, Active Transport | 7alpha-hydroxycholest-4-en-3-one [cytosol] + ATP [cytosol] + H2O [cytosol] → 7alpha-hydroxycholest-4-en-3-one [extracellular] + ADP [cytosol] + H+ [cytosol] + Pi [cytosol] | several | - | ABCB11 or ABCC3 or ABCC11 | 19498215
MAR11384: Transport of 7Alpha-Hydroxycholest-4-En-3-One, Sodium Symport | 7alpha-hydroxycholest-4-en-3-one [cytosol] + Na+ [cytosol] ⇌ 7alpha-hydroxycholest-4-en-3-one [extracellular] + Na+ [extracellular] | several | - | SLC10A1 | 19498215
MAR01707: Ribose Transport in via Proton Symporter | H+ [extracellular] + ribose [extracellular] → H+ [cytosol] + ribose [cytosol] | several | - | - | 15234337
MAR04958: transport of ribose (cytosol to extracellular) | ribose [cytosol] ⇌ ribose [extracellular] | several | - | - | 15234337
MAR01791: Thiamine Transport in via Proton Symport, Mitochondrial | H+ [inner mitochondria] + thiamin [cytosol] → H+ [mitochondria] + thiamin [mitochondria] | several | 2.3.1.21 | - | 12014993
MAR01822: Vitamin D3 Transport from Mitochondria | vitamin D3 [mitochondria] ⇌ vitamin D3 [cytosol] | several | - | - | -
MAR02116: transport of vitamin D3 (cytosol to mitochondria) | H+ [inner mitochondria] + vitamin D3 [cytosol] → H+ [mitochondria] + vitamin D3 [mitochondria] | several | - | - | -
MAR08015: transport of vitamin D3 (cytosol to extracellular) | vitamin D3 [cytosol] → vitamin D3 [extracellular] | several | - | - | -
MAR02127: transport of calcitriol (cytosol to mitochondria) | calcitriol [cytosol] ⇌ calcitriol [mitochondria] | several | - | - | -
MAR02141: calcitriol,adrenodoxin:oxygen oxidoreductase (24-hydroxylating) | calcitriol + H+ + NADPH + O2 → calcitetrol + H2O + NADP+ | mitochondria | 1.14.15.16 | CYP24A1 | -
MAR04321: transport of fructose (cytosol to extracellular) | fructose [cytosol] ⇌ fructose [extracellular] | several | - | SLC2A9 or SLC2A11 or SLC2A8 or SLC2A5 or SLC2A2 or SLC2A7 | 12750891
MAR08872: transport of fructose (cytosol to extracellular) | fructose [extracellular] + Na+ [extracellular] → fructose [cytosol] + Na+ [cytosol] | several | - | SLC5A9 | -
MAR04743: transport of 5-aminolevulinate (cytosol to mitochondria) | 5-aminolevulinate [cytosol] ⇌ 5-aminolevulinate [mitochondria] | several | - | - | -
MAR04860: transport of inositol (cytosol to endoplasmic reticulum) | inositol [cytosol] → inositol [endoplasmic reticulum] | several | - | - | 10785372, 1313850, 1992775, 3085711, 7822436, 8240303
MAR04861: transport of inositol (cytosol to extracellular) | inositol [cytosol] ⇌ inositol [extracellular] | several | - | SLC2A13 | 10785372, 1313850, 1992775, 3085711, 7822436, 8240303
MAR08911: transport of inositol (cytosol to extracellular) | inositol [extracellular] + Na+ [extracellular] → inositol [cytosol] + Na+ [cytosol] | several | - | SLC5A3 | -
MAR08912: transport of inositol (cytosol to extracellular) | inositol [extracellular] + 2 Na+ [extracellular] → inositol [cytosol] + 2 Na+ [cytosol] | several | - | SLC5A11 or SLC5A3 | -
MAR09611: transport of inositol (cytosol to extracellular) | H+ [extracellular] + inositol [extracellular] → H+ [cytosol] + inositol [cytosol] | several | - | SLC2A13 | -
MAR04983: transport of thymidine (cytosol to extracellular) | Na+ [extracellular] + thymidine [extracellular] → Na+ [cytosol] + thymidine [cytosol] | several | - | SLC28A1 | 12856181, 10772724
MAR05033: transport of thymidine (cytosol to mitochondria) | thymidine [cytosol] ⇌ thymidine [mitochondria] | several | - | SLC29A1 | 12838422, 12006583, 14747464, 16595656, 17187757, 17279066, 7479738
MAR05034: transport of thymidine (cytosol to extracellular) | thymidine [cytosol] ⇌ thymidine [extracellular] | several | - | SLC29A1 or SLC29A2 | 12838422, 12006583, 14747464, 16595656, 17187757, 17279066, 7479738
MAR06356: transport of thymidine (cytosol to extracellular) | 2 Na+ [extracellular] + thymidine [extracellular] → 2 Na+ [cytosol] + thymidine [cytosol] | several | - | SLC28A3 | 12856181
MAR07726: transport of thymidine (cytosol to lysosome) | thymidine [cytosol] ⇌ thymidine [lysosome] | several | - | SLC29A3 | -
MAR11417: Thymidine Transport in via Proton Symport Reversible | H+ [extracellular] + thymidine [extracellular] ⇌ H+ [cytosol] + thymidine [cytosol] | several | - | SLC28A3 | -
MAR04989: transport of nicotinate (cytosol to extracellular) | nicotinate [cytosol] ⇌ nicotinate [extracellular] | several | - | - | 17928533
MAR07154: Transport of Nicotinate | H+ [extracellular] + nicotinate [extracellular] → H+ [cytosol] + nicotinate [cytosol] | several | - | SLC22A13 | 18411268, 15728713
MAR09896: Nicotinate Transport by Smct1 | Na+ [extracellular] + nicotinate [extracellular] ⇌ Na+ [cytosol] + nicotinate [cytosol] | several | - | SLC5A8 | -
MAR04992: transport of creatine (cytosol to extracellular) | creatine [cytosol] ⇌ creatine [extracellular] | several | - | SLC6A8 or SLC16A9 | 11165387, 12110547, 12145274, 15918910, 3896131, 9386672
MAR08429: transport of creatine (cytosol to extracellular) | creatine [extracellular] + 2 Na+ [extracellular] → creatine [cytosol] + 2 Na+ [cytosol] | several | - | SLC6A8 | -
MAR08428: transport of creatine (cytosol to mitochondria) | creatine [cytosol] → creatine [mitochondria] | several | - | - | -
MAR04997: transport of deoxyguanosine (cytosol to mitochondria) | deoxyguanosine [cytosol] → deoxyguanosine [mitochondria] | several | - | SLC29A1 or SLC29A2 | 12006583, 16595656, 17187757, 3566277
MAR04999: transport of histamine (cytosol to extracellular) | histamine [cytosol] ⇌ histamine [extracellular] | several | - | SLC22A2 or SLC22A3 or SLC22A1 | 12883891
MAR11777: S-Adenosyl-L-Methionine:Histamine N-Tele-Methyltransferase, Extracellular | histamine + SAM → H+ + N-methylhistamine + SAH | extracellular | - | HNMT | 12358773
MAR05003: transport of cytidine (cytosol to extracellular) | cytidine [cytosol] ⇌ cytidine [extracellular] | several | - | SLC29A1 or SLC29A2 | 12838422, 12006583, 14747464, 16595656, 17187757, 17279066, 7479738
MAR05038: transport of cytidine (cytosol to extracellular) | cytidine [extracellular] + Na+ [extracellular] → cytidine [cytosol] + Na+ [cytosol] | several | - | SLC28A1 | 12856181, 10772724
MAR07722: transport of cytidine (cytosol to lysosome) | cytidine [cytosol] ⇌ cytidine [lysosome] | several | - | SLC29A3 | -
MAR07723: transport of cytidine (cytosol to mitochondria) | cytidine [cytosol] ⇌ cytidine [mitochondria] | several | - | SLC29A1 | -
MAR08447: transport of cytidine (cytosol to nucleus) | cytidine [cytosol] ⇌ cytidine [nucleus] | several | - | - | -
MAR11397: Cytidine Transport in via Proton Symport, Reversible | cytidine [extracellular] + H+ [extracellular] ⇌ cytidine [cytosol] + H+ [cytosol] | several | - | SLC28A3 | -
MAR06361: transport of cytidine (cytosol to extracellular) | cytidine [extracellular] + 2 Na+ [extracellular] → cytidine [cytosol] + 2 Na+ [cytosol] | several | - | SLC28A3 | 12856181
MAR05008: transport of deoxyuridine (cytosol to extracellular) | deoxyuridine [cytosol] ⇌ deoxyuridine [extracellular] | several | - | SLC29A1 or SLC29A2 | 12838422, 12006583, 14747464, 16595656, 17187757, 17279066, 7479738
MAR06352: transport of deoxyuridine (cytosol to extracellular) | deoxyuridine [extracellular] + Na+ [extracellular] → deoxyuridine [cytosol] + Na+ [cytosol] | several | - | SLC28A2 or SLC28A1 or SLC28A3 | 12856181, 10772724
MAR08868: transport of deoxyuridine (cytosol to nucleus) | deoxyuridine [cytosol] ⇌ deoxyuridine [nucleus] | several | - | - | -
MAR06362: transport of deoxyuridine (cytosol to extracellular) | deoxyuridine [extracellular] + 2 Na+ [extracellular] → deoxyuridine [cytosol] + 2 Na+ [cytosol] | several | - | SLC28A3 | 12856181
MAR05013: transport of spermine (cytosol to extracellular) | spermine [cytosol] ⇌ spermine [extracellular] | several | - | SLC22A1 | 1526979
MAR11317: Spermine Transport via Proton Antiport | H+ [cytosol] + spermine [extracellular] ⇌ H+ [extracellular] + spermine [cytosol] | several | - | - | 21749716
MAR06928: transport of spermine (cytosol to peroxisome) | spermine [cytosol] ⇌ spermine [peroxisome] | several | - | PXMP2 | 19352492
MAR05021: transport of ascorbate (cytosol to extracellular) | ascorbate [extracellular] + Na+ [extracellular] → ascorbate [cytosol] + Na+ [cytosol] | several | - | SLC23A2 or SLC23A1 | 14977409
MAR08618: transport of ascorbate (cytosol to extracellular) | ascorbate [cytosol] ⇌ ascorbate [extracellular] | several | - | - | -
MAR06275: transport of ascorbate (cytosol to extracellular) | ascorbate [extracellular] + 2 Na+ [extracellular] → ascorbate [cytosol] + 2 Na+ [cytosol] | several | - | SLC23A2 or SLC23A1 | 12845532
MAR06864: Transport of L-Ascorbate by Svct1 Or Svct2 Transporter | ascorbate [extracellular] + ATP [cytosol] + H2O [cytosol] + 2 Na+ [extracellular] → ADP [cytosol] + ascorbate [cytosol] + H+ [cytosol] + 2 Na+ [cytosol] + Pi [cytosol] | several | - | SLC23A2 or SLC23A1 | 18094143, 11396616, 17222174
MAR05035: transport of uridine (cytosol to extracellular) | uridine [cytosol] ⇌ uridine [extracellular] | several | - | SLC29A1 or SLC29A2 | 12838422, 12006583, 14747464, 16595656, 17187757, 17279066, 7479738
MAR06351: transport of uridine (cytosol to extracellular) | Na+ [extracellular] + uridine [extracellular] → Na+ [cytosol] + uridine [cytosol] | several | - | SLC28A2 or SLC28A1 | 12856181, 10772724
MAR07718: transport of uridine (cytosol to lysosome) | uridine [cytosol] ⇌ uridine [lysosome] | several | - | SLC29A3 | -
MAR07719: transport of uridine (cytosol to mitochondria) | uridine [cytosol] ⇌ uridine [mitochondria] | several | - | SLC29A1 | -
MAR08862: transport of uridine (cytosol to nucleus) | uridine [cytosol] ⇌ uridine [nucleus] | several | - | - | -
MAR11418: Uridine Transport in via Proton Symport Reversible | H+ [extracellular] + uridine [extracellular] ⇌ H+ [cytosol] + uridine [cytosol] | several | - | SLC28A3 | -
MAR06358: transport of uridine (cytosol to extracellular) | 2 Na+ [extracellular] + uridine [extracellular] → 2 Na+ [cytosol] + uridine [cytosol] | several | - | SLC28A3 | 12856181
MAR05039: transport of deoxyadenosine (cytosol to extracellular) | deoxyadenosine [extracellular] + Na+ [extracellular] → deoxyadenosine [cytosol] + Na+ [cytosol] | several | - | SLC28A1 | 12856181, 10772724
MAR06367: transport of deoxyadenosine (cytosol to extracellular) | deoxyadenosine [cytosol] ⇌ deoxyadenosine [extracellular] | several | - | SLC29A1 or SLC29A2 | 12838422, 12006583, 14747464, 16595656, 17187757, 17279066, 7479738
MAR06363: transport of deoxyadenosine (cytosol to extracellular) | deoxyadenosine [extracellular] + 2 Na+ [extracellular] → deoxyadenosine [cytosol] + 2 Na+ [cytosol] | several | - | SLC28A3 | 12856181
MAR05040: transport of deoxycytidine (cytosol to extracellular) | deoxycytidine [extracellular] + Na+ [extracellular] → deoxycytidine [cytosol] + Na+ [cytosol] | several | - | SLC28A1 | 12856181, 10772724
MAR06368: transport of deoxycytidine (cytosol to extracellular) | deoxycytidine [cytosol] ⇌ deoxycytidine [extracellular] | several | - | SLC29A1 or SLC29A2 | 12838422, 12006583, 14747464, 16595656, 17187757, 17279066, 7479738
MAR06364: transport of deoxycytidine (cytosol to extracellular) | deoxycytidine [extracellular] + 2 Na+ [extracellular] → deoxycytidine [cytosol] + 2 Na+ [cytosol] | several | - | SLC28A3 | 12856181
MAR08475: transport of deoxycytidine (cytosol to mitochondria) | deoxycytidine [cytosol] ⇌ deoxycytidine [mitochondria] | several | - | SLC29A1 or SLC29A2 | 12838422, 12006583, 14747464, 16595656, 17187757, 17279066, 7479738
MAR08476: transport of deoxycytidine (cytosol to nucleus) | deoxycytidine [cytosol] ⇌ deoxycytidine [nucleus] | several | - | - | -
MAR05041: transport of deoxyguanosine (cytosol to extracellular) | deoxyguanosine [extracellular] + Na+ [extracellular] → deoxyguanosine [cytosol] + Na+ [cytosol] | several | - | SLC28A2 | 12856181, 10772724
MAR06366: transport of deoxyguanosine (cytosol to extracellular) | deoxyguanosine [cytosol] ⇌ deoxyguanosine [extracellular] | several | - | SLC29A1 or SLC29A2 | 12838422, 12006583, 14747464, 16595656, 17187757, 17279066, 7479738
MAR06359: transport of deoxyguanosine (cytosol to extracellular) | deoxyguanosine [extracellular] + 2 Na+ [extracellular] → deoxyguanosine [cytosol] + 2 Na+ [cytosol] | several | - | SLC28A3 | 12856181
MAR05420: transport of Fe2+ (cytosol to mitochondria) | Fe2+ [cytosol] → Fe2+ [mitochondria] | several | - | SLC25A37 or SLC25A28 | -
MAR05424: transport of N-acetylneuraminate (cytosol to nucleus) | N-acetylneuraminate [cytosol] ⇌ N-acetylneuraminate [nucleus] | several | - | - | -
MAR05987: transport of Fe2+ (cytosol to extracellular) | Fe2+ [extracellular] + H+ [extracellular] → Fe2+ [cytosol] + H+ [cytosol] | several | - | SLC11A1 or SLC11A2 or SLC40A1 | 14530970
MAR09197: transport of Fe2+ (cytosol to extracellular) | Fe2+ [cytosol] → Fe2+ [extracellular] | several | - | SLC40A1 | -
MAR05989: transport of zinc (cytosol to extracellular) | H+ [extracellular] + zinc [extracellular] → H+ [cytosol] + zinc [cytosol] | several | - | SLC39A14 or SLC11A2 or SLC39A8 or SLC39A5 or SLC39A6 or SLC39A3 or SLC39A1 or SLC39A4 or SLC39A2 or SLC39A10 | 14530970
MAR06370: transport of zinc (cytosol to extracellular) | zinc [cytosol] → zinc [extracellular] | several | - | SLC30A1 | 12748859
MAR09199: transport of zinc (cytosol to Golgi apparatus) | zinc [cytosol] → zinc [Golgi apparatus] | several | - | SLC30A6 or SLC30A7 | -
MAR09200: transport of zinc (cytosol to endoplasmic reticulum) | zinc [cytosol] ⇌ zinc [endoplasmic reticulum] | several | - | SLC39A7 | -
MAR06059: transport of thiamin (cytosol to extracellular) | H+ [extracellular] + thiamin [extracellular] → H+ [cytosol] + thiamin [cytosol] | several | - | SLC19A2 or SLC19A3 | 14770311
MAR07592: Transport of Thiamine | ATP [cytosol] + H2O [cytosol] + thiamin [cytosol] → ADP [cytosol] + H+ [cytosol] + Pi [cytosol] + thiamin [extracellular] | several | - | - | 10964259, 8254515
MAR11320: Thiamine Transprot (Passive - Red Blood Cell) | thiamin [extracellular] ⇌ thiamin [cytosol] | several | - | - | 21749716
MAR11433: Thiamine Transport in via Proton Antiport | H+ [cytosol] + thiamin [extracellular] ⇌ H+ [extracellular] + thiamin [cytosol] | several | - | SLC19A2 or SLC19A3 | -
MAR06241: transport of noradrenaline (cytosol to extracellular) | noradrenaline [cytosol] ⇌ noradrenaline [extracellular] | several | - | SLC22A2 or SLC22A3 or SLC29A4 or SLC22A1 | 12883891
MAR06242: transport of noradrenaline (cytosol to extracellular) | 2 Na+ [extracellular] + noradrenaline [extracellular] → 2 Na+ [cytosol] + noradrenaline [cytosol] | several | - | SLC6A2 or SLC6A3 | -
MAR07637: transport of noradrenaline (cytosol to extracellular) | 2 ATP [cytosol] + 2 H2O [cytosol] + 3 noradrenaline [cytosol] → 2 ADP [cytosol] + 2 H+ [cytosol] + 3 noradrenaline [extracellular] + 2 Pi [cytosol] | several | - | SLC18A1 or SLC18A2 | -
MAR09615: transport of noradrenaline (cytosol to extracellular) | Na+ [extracellular] + noradrenaline [extracellular] → Na+ [cytosol] + noradrenaline [cytosol] | several | - | SLC6A2 or SLC6A3 | -
MAR06243: transport of serotonin (cytosol to extracellular) | serotonin [cytosol] ⇌ serotonin [extracellular] | several | - | SLC22A2 or SLC22A3 or SLC29A4 or SLC22A1 | 12883891
MAR06244: transport of serotonin (cytosol to extracellular) | 2 K+ [cytosol] + 2 Na+ [extracellular] + serotonin [extracellular] → 2 K+ [extracellular] + 2 Na+ [cytosol] + serotonin [cytosol] | several | - | SLC6A4 | -
MAR09905: Serotonin Transport by Ent4 | H+ [extracellular] + serotonin [extracellular] ⇌ H+ [cytosol] + serotonin [cytosol] | several | - | SLC29A4 | -
MAR09612: transport of serotonin (cytosol to extracellular) | Na+ [extracellular] + serotonin [extracellular] → Na+ [cytosol] + serotonin [cytosol] | several | - | - | -
MAR06251: transport of LTD4 (cytosol to extracellular) | LTD4 [cytosol] ⇌ LTD4 [extracellular] | several | - | - | 12883891, 12856180, 11023036, 1554704, 18021224, 4553030, 793184, 8725559, 8781017, 12739169
MAR06253: transport of thromboxane B2 (cytosol to extracellular) | thromboxane B2 [cytosol] ⇌ thromboxane B2 [extracellular] | several | - | SLC22A10 | 12883891, 12856180, 11023036, 1554704, 18021224, 4553030, 793184, 8725559, 8781017, 12739169
MAR06254: transport of leukotriene A4 (cytosol to extracellular) | leukotriene A4 [cytosol] ⇌ leukotriene A4 [extracellular] | several | - | SLC22A10 | 12883891, 12856180, 11023036, 1554704, 18021224, 4553030, 793184, 8725559, 8781017, 12739169
MAR06255: transport of leukotriene B4 (cytosol to extracellular) | leukotriene B4 [cytosol] ⇌ leukotriene B4 [extracellular] | several | - | SLC22A10 | 12883891, 12856180, 11023036, 1554704, 18021224, 4553030, 793184, 8725559, 8781017, 12739169
MAR06256: transport of leukotriene F4 (cytosol to extracellular) | leukotriene F4 [cytosol] ⇌ leukotriene F4 [extracellular] | several | - | SLC22A10 | 12883891, 12856180, 11023036, 1554704, 18021224, 4553030, 793184, 8725559, 8781017, 12739169
MAR06257: transport of reverse triiodthyronine (cytosol to extracellular) | reverse triiodthyronine [cytosol] ⇌ reverse triiodthyronine [extracellular] | several | - | SLCO4A1 or SLCO1B1 or SLCO1C1 | 12883891, 12856180, 11023036, 1554704, 18021224, 4553030, 793184, 8725559, 8781017, 12739169
MAR06259: transport of prostaglandin A1 (cytosol to extracellular) | prostaglandin A1 [cytosol] ⇌ prostaglandin A1 [extracellular] | several | - | SLC22A10 | 12883891, 12856180, 11023036, 1554704, 18021224, 4553030, 793184, 8725559, 8781017, 12739169
MAR06261: transport of prostaglandin B1 (cytosol to extracellular) | prostaglandin B1 [cytosol] ⇌ prostaglandin B1 [extracellular] | several | - | SLC22A10 | 12883891, 12856180, 11023036, 1554704, 18021224, 4553030, 793184, 8725559, 8781017, 12739169
MAR06262: transport of prostaglandin B2 (cytosol to extracellular) | prostaglandin B2 [cytosol] ⇌ prostaglandin B2 [extracellular] | several | - | SLC22A10 | 12883891, 12856180, 11023036, 1554704, 18021224, 4553030, 793184, 8725559, 8781017, 12739169
MAR06263: transport of prostaglandin C1 (cytosol to extracellular) | prostaglandin C1 [cytosol] ⇌ prostaglandin C1 [extracellular] | several | - | SLC22A10 | 12883891, 12856180, 11023036, 1554704, 18021224, 4553030, 793184, 8725559, 8781017, 12739169
MAR06264: transport of prostaglandin C2 (cytosol to extracellular) | prostaglandin C2 [cytosol] ⇌ prostaglandin C2 [extracellular] | several | - | SLC22A10 | 12883891, 12856180, 11023036, 1554704, 18021224, 4553030, 793184, 8725559, 8781017, 12739169
MAR06265: transport of prostaglandin D1 (cytosol to extracellular) | prostaglandin D1 [cytosol] ⇌ prostaglandin D1 [extracellular] | several | - | SLC22A10 | 12883891, 12856180, 11023036, 1554704, 18021224, 4553030, 793184, 8725559, 8781017, 12739169
MAR06354: transport of deoxyinosine (cytosol to extracellular) | deoxyinosine [extracellular] + Na+ [extracellular] → deoxyinosine [cytosol] + Na+ [cytosol] | several | - | SLC28A2 or SLC28A3 | 12856181, 10772724
MAR06369: transport of deoxyinosine (cytosol to extracellular) | deoxyinosine [cytosol] → deoxyinosine [extracellular] | several | - | SLC29A1 or SLC29A2 | 12838422, 12006583, 14747464, 16595656, 17187757, 17279066, 7479738
MAR06365: transport of deoxyinosine (cytosol to extracellular) | deoxyinosine [extracellular] + 2 Na+ [extracellular] → deoxyinosine [cytosol] + 2 Na+ [cytosol] | several | - | SLC28A3 | 12856181
MAR06392: transport of sulfotaurolithocholate (cytosol to extracellular) | ATP [cytosol] + H2O [cytosol] + sulfotaurolithocholate [cytosol] → ADP [cytosol] + H+ [cytosol] + Pi [cytosol] + sulfotaurolithocholate [extracellular] | several | - | ABCC1 | 17404808
MAR09621: transport of sulfotaurolithocholate (cytosol to extracellular) | Na+ [extracellular] + sulfotaurolithocholate [extracellular] → Na+ [cytosol] + sulfotaurolithocholate [cytosol] | several | - | SLC10A6 | -
MAR06873: Release of B12 by SIMPle Diffusion | cobamide-coenzyme [cytosol] → cobamide-coenzyme [extracellular] | several | - | - | -
MAR06884: Transport of Adenosylcobalamin into the Intestine | cobamide-coenzyme [extracellular] → cobamide-coenzyme [cytosol] | several | - | CUBN and CBLIF and AMN | 19832808
MAR06913: Transport of Glycylproline by the Apical Pept1 Amino Acid Transporters | H+ [extracellular] + Glycylproline [extracellular] → H+ [cytosol] + Glycylproline [cytosol] | several | - | SLC15A1 | 7858848, 14965252, 14977407, 10330047
MAR10486: Transport of Glycylproline | Glycylproline [cytosol] ⇌ Glycylproline [extracellular] | several | - | - | 24870542
MAR06991: transport of nitrite (cytosol to extracellular) | nitrite [cytosol] ⇌ nitrite [extracellular] | several | - | - | -
MAR12088: Nitrite Dioxide Transport, Assumed Diffusion | H+ [extracellular] + nitrite [extracellular] ⇌ H+ [cytosol] + nitrite [cytosol] | several | - | - | -
MAR07150: Transport of Leucylleucine by the Apical Pept1 Amino Acid Transporters | H+ [extracellular] + Leucylleucine [extracellular] → H+ [cytosol] + Leucylleucine [cytosol] | several | - | SLC15A1 | 7858848, 14965252, 14977407, 10330047
MAR10485: Transport of Leucylleucine, Reversible | Leucylleucine [cytosol] ⇌ Leucylleucine [extracellular] | several | - | - | 24870542
MAR07192: Transport of Prolylglycine by the Apical Pept1 Amino Acid Transporters | H+ [extracellular] + L-Prolinylglycine [extracellular] → H+ [cytosol] + L-Prolinylglycine [cytosol] | several | - | SLC15A1 | 7858848, 14965252, 14977407, 10330047
MAR10487: Transport of Prolylglycine | L-Prolinylglycine [cytosol] ⇌ L-Prolinylglycine [extracellular] | several | - | - | 24870542
MAR07196: transport of N-acetylneuraminate (cytosol to lysosome) | H+ [cytosol] + N-acetylneuraminate [cytosol] ⇌ H+ [lysosome] + N-acetylneuraminate [lysosome] | several | - | SLC17A5 | -
MAR07633: transport of histamine (cytosol to extracellular) | 2 ATP [cytosol] + 2 H2O [cytosol] + 3 histamine [cytosol] → 2 ADP [cytosol] + 2 H+ [cytosol] + 3 histamine [extracellular] + 2 Pi [cytosol] | several | - | SLC18A1 or SLC18A2 | -
MAR07639: transport of D-aspartate (cytosol to extracellular) | D-aspartate [extracellular] + H+ [extracellular] + K+ [cytosol] + 3 Na+ [extracellular] → D-aspartate [cytosol] + H+ [cytosol] + K+ [extracellular] + 3 Na+ [cytosol] | several | - | SLC1A3 or SLC1A6 or SLC1A1 or SLC1A2 or SLC1A7 | -
MAR07640: transport of D-aspartate (cytosol to peroxisome) | D-aspartate [cytosol] ⇌ D-aspartate [peroxisome] | several | - | PXMP2 | 19352492
MAR07809: D-Aspartate Transport, Extracellular | D-aspartate [cytosol] ⇌ D-aspartate [extracellular] | several | - | - | -
MAR07659: Transport of Vitamin K into Lymph | phylloquinone [cytosol] → phylloquinone [extracellular] | several | - | - | 18841274
MAR08923: transport of phylloquinone (cytosol to extracellular) | ATP [cytosol] + H2O [cytosol] + phylloquinone [extracellular] → ADP [cytosol] + H+ [cytosol] + phylloquinone [cytosol] + Pi [cytosol] | several | - | - | -
MAR07750: transport of calcitriol (cytosol to nucleus) | calcitriol [cytosol] ⇌ calcitriol [nucleus] | several | - | - | 16374421
MAR08553: transport of LTD4 (cytosol to endoplasmic reticulum) | LTD4 [cytosol] ⇌ LTD4 [endoplasmic reticulum] | several | - | - | -
MAR08914: transport of leukotriene A4 (cytosol to endoplasmic reticulum) | leukotriene A4 [cytosol] ⇌ leukotriene A4 [endoplasmic reticulum] | several | - | - | -
MAR08915: transport of leukotriene B4 (cytosol to endoplasmic reticulum) | leukotriene B4 [cytosol] ⇌ leukotriene B4 [endoplasmic reticulum] | several | - | - | -
MAR08928: transport of D-proline (cytosol to lysosome) | D-proline [cytosol] + H+ [cytosol] ⇌ D-proline [lysosome] + H+ [lysosome] | several | - | SLC36A1 | -
MAR08929: transport of D-proline (cytosol to extracellular) | D-proline [extracellular] + H+ [extracellular] → D-proline [cytosol] + H+ [cytosol] | several | - | SLC36A1 | -
MAR08988: D-Proline Transport, Extracellular | D-proline [cytosol] ⇌ D-proline [extracellular] | several | - | - | -
MAR09177: transport of etiocholanolone (cytosol to endoplasmic reticulum) | etiocholanolone [cytosol] ⇌ etiocholanolone [endoplasmic reticulum] | several | - | - | -
MAR11853: Transport of 3Alpha-Hydroxy-5Beta-Androstan-17-One, Endoplasmatic Reticulum | ATP [cytosol] + etiocholanolone [endoplasmic reticulum] + H2O [cytosol] → ADP [cytosol] + etiocholanolone [cytosol] + H+ [cytosol] + Pi [cytosol] | several | - | - | 15290871
MAR09178: transport of etiocholanolone (cytosol to extracellular) | etiocholanolone [cytosol] ⇌ etiocholanolone [extracellular] | several | - | - | -
MAR11759: Transport of 3Alpha-Hydroxy-5Beta-Androstan-17-One, Extracellular | ATP [cytosol] + etiocholanolone [cytosol] + H2O [cytosol] → ADP [cytosol] + etiocholanolone [extracellular] + H+ [cytosol] + Pi [cytosol] | several | - | ABCB1 | 15290871
MAR09179: transport of D-ornithine (cytosol to peroxisome) | D-ornithine [cytosol] ⇌ D-ornithine [peroxisome] | several | - | PXMP2 | 19352492
MAR11843: Transport of Ornithine, Peroxisomal | D-ornithine [peroxisome] + H+ [cytosol] ⇌ D-ornithine [cytosol] + H+ [peroxisome] | several | - | - | 12807890
MAR09180: transport of D-ornithine (cytosol to extracellular) | D-ornithine [cytosol] ⇌ D-ornithine [extracellular] | several | - | - | -
MAR11844: Transport of Ornithine, Extracellular Space | D-ornithine [cytosol] + H+ [extracellular] ⇌ D-ornithine [extracellular] + H+ [cytosol] | several | - | - | 12807890
MAR09195: transport of creatinine (cytosol to extracellular) | creatinine [cytosol] ⇌ creatinine [extracellular] | several | - | SLC22A2 | -
MAR09619: transport of creatinine (cytosol to extracellular) | creatinine [extracellular] + H+ [extracellular] → creatinine [cytosol] + H+ [cytosol] | several | - | SLC47A1 or SLC47A2 | -
MAR09581: transport of guanidine (cytosol to extracellular) | guanidine [cytosol] ⇌ guanidine [extracellular] | several | - | SLC22A3 or SLC22A1 | -
MAR09582: transport of guanidine (cytosol to extracellular) | guanidine [extracellular] + H+ [extracellular] → guanidine [cytosol] + H+ [cytosol] | several | - | SLC47A1 or SLC47A2 | -
MAR09583: transport of metformin (cytosol to extracellular) | metformin [cytosol] ⇌ metformin [extracellular] | several | - | SLC22A2 or SLC22A1 | -
MAR09584: transport of metformin (cytosol to extracellular) | H+ [extracellular] + metformin [extracellular] → H+ [cytosol] + metformin [cytosol] | several | - | SLC47A1 or SLC47A2 | -
MAR09903: Vitamin Transport by ABCa4 | ATP [cytosol] + H2O [cytosol] + retinal [extracellular] → ADP [cytosol] + H+ [cytosol] + Pi [cytosol] + retinal [cytosol] | several | - | ABCA4 | -